One subsystem of Baa15703 (hariszaf/metabolic_toy_model), a genome-scale metabolic model of Bifidobacterium adolescentis ATCC 15703: 8 reactions and 7 genes.
The model file names no subsystems; reactions are grouped by the subsystem or pathway that their identifiers have in BiGG, VMH, KEGG or MetaCyc, so a group may be only a fragment of its pathway.

1. 1-Deoxy-D-xylulose-5-phosphate isomeroreductase, EC 1.1.1.267
   NADP + 2-C-methyl-D-erythritol4-phosphate <-> NADPH + H+ + 1-deoxy-D-xylulose5-phosphate  (cytosol)
   Genes: ENSB:77y1PJbYn0-3hNG

2. 1-hydroxy-2-methyl-2-(E)-butenyl 4-diphosphate reductase (dmpp), EC 1.17.1.2
   NADH + H+ + 1-Hydroxy-2-methyl-2-butenyl 4-diphosphate -> H2O + NAD + DMAPP  (cytosol)
   Genes: ENSB:4t5ImSfySBIYEF5

3. CTP: 2-C-Methyl-D-erythritol 4-phosphate cytidylyltransferase, EC 2.7.7.60
   CTP + 2-C-methyl-D-erythritol4-phosphate -> PPi + 4--cytidine5-diphospho-2-C-methyl-D-erythritol  (cytosol)
   Genes: ENSB:XLqlmXCBdI4Y3p8

4. ATP:4-(Cytidine 5'-diphospho)-2-C-methyl-D-erythritol 2-phosphotransferase, EC 2.7.1.148
   ATP + 4--cytidine5-diphospho-2-C-methyl-D-erythritol -> ADP + H+ + 2-phospho-4--cytidine5-diphospho-2-C-methyl-D-erythritol  (cytosol)
   Genes: ENSB:SWzGb_7mLk9vL0M

5. 2-Phospho-4-(cytidine 5'-diphospho)-2-C-methyl-D-erythritol CMP-lyase (cyclizing), EC 4.6.1.12
   2-phospho-4--cytidine5-diphospho-2-C-methyl-D-erythritol <-> CMP + 2-C-methyl-D-erythritol2-4-cyclodiphosphate  (cytosol)
   Genes: ENSB:NbMed_-PwQTw9sH

6. isopentenyl-diphosphate:NAD(P)+ oxidoreductase, EC 1.17.1.2
   NADPH + H+ + 1-Hydroxy-2-methyl-2-butenyl 4-diphosphate -> H2O + NADP + Isopentenyldiphosphate  (cytosol)
   Genes: ENSB:4t5ImSfySBIYEF5

7. trans,trans-Farnesyl-diphosphate:isopentenyl-diphosphate farnesyltranstransferase, EC 2.5.1.29
   Isopentenyldiphosphate + Farnesyldiphosphate -> PPi + H+ + Geranylgeranyl diphosphate  (cytosol)
   Genes: ENSB:Gs92XQbDeDIdi5Q

8. (2Z,6E)-farnesyl-diphosphate:isopentenyl-diphosphate farnesylcistransferase (adding 7 isopentenyl units), EC 2.5.1.86
   7 Isopentenyldiphosphate + (2Z,6E)-Farnesyl diphosphate -> 7 PPi + 7 H+ + (2Z,6Z,10Z,14Z,18Z,22Z,26Z,30Z,34E)-Decaprenyl diphosphate  (cytosol)
   Genes: ENSB:6urB5n8URHHluxP

Genes: ENSB:Gs92XQbDeDIdi5Q, ENSB:77y1PJbYn0-3hNG, ENSB:NbMed_-PwQTw9sH, ENSB:SWzGb_7mLk9vL0M, ENSB:4t5ImSfySBIYEF5, ENSB:XLqlmXCBdI4Y3p8, ENSB:6urB5n8URHHluxP

Subsystem: Terpenoid backbone biosynthesis